One subsystem of EColiGenomeScale (ECGS) (klamt-lab/CommModelPy), a genome-scale metabolic model of an organism or community that the file does not name: 17 reactions.
The model file names no subsystems; reactions are grouped by the subsystem or pathway that their identifiers have in BiGG, VMH, KEGG or MetaCyc, so a group may be only a fragment of its pathway.

reaction | equation | compartment | EC | gene rule | PMID
Aspartate kinase | L-Aspartate + ATP ⇌ 4-Phospho-L-aspartate + ADP | cytosol | 2.7.2.4 | - | -
Aspartate-semialdehyde dehydrogenase | L-Aspartate4-semialdehyde + Nicotinamideadeninedinucleotidephosphate + Phosphate ⇌ 4-Phospho-L-aspartate + H+ + Nicotinamideadeninedinucleotidephosphate-reduced | cytosol | 1.2.1.11 | - | -
L-allo-threonine dehydrogenase | L-Allo-threonine + Nicotinamideadeninedinucleotidephosphate ⇌ L-2-Amino-3-oxobutanoate + H+ + Nicotinamideadeninedinucleotidephosphate-reduced | cytosol | 1.1.1.381 | - | -
L-2-amino-3-oxobutanoate decarboxylation (spontaneous) | L-2-Amino-3-oxobutanoate + H+ → Aminoacetone + CO2 | cytosol | 1.1.1.381 | - | -
Aminopropanol dehydrogenase reversible | Aminoacetone + H+ + Nicotinamideadeninedinucleotide-reduced ⇌ 1-Aminopropan-2-ol + Nicotinamideadeninedinucleotide | cytosol | 1.1.1.75, 2.3.1.37 | - | -
Dihydrodipicolinate reductase (NADPH) | 2,3-Dihydrodipicolinate + H+ + Nicotinamideadeninedinucleotidephosphate-reduced → Nicotinamideadeninedinucleotidephosphate + 2,3,4,5-Tetrahydrodipicolinate | cytosol | 1.3.1.26 | - | -
Homoserine dehydrogenase (NADPH) | L-Homoserine + Nicotinamideadeninedinucleotidephosphate ⇌ L-Aspartate4-semialdehyde + H+ + Nicotinamideadeninedinucleotidephosphate-reduced | cytosol | 1.1.1.3 | - | -
Dihydrodipicolinate synthase | L-Aspartate4-semialdehyde + Pyruvate → 2,3-Dihydrodipicolinate + H+ + 2 H2O | cytosol | - | - | -
Tetrahydrodipicolinate succinylase | H2O + Succinyl-CoA + 2,3,4,5-Tetrahydrodipicolinate → CoenzymeA + N-Succinyl-2-L-amino-6-oxoheptanedioate | cytosol | 2.3.1.117 | - | -
Succinyldiaminopimelate transaminase | 2-Oxoglutarate + N-Succinyl-LL-2,6-diaminoheptanedioate ⇌ L-Glutamate + N-Succinyl-2-L-amino-6-oxoheptanedioate | cytosol | 2.6.1.17 | - | -
Homoserine kinase | ATP + L-Homoserine → ADP + H+ + O-Phospho-L-homoserine | cytosol | 2.7.1.39 | - | -
Threonine synthase | H2O + O-Phospho-L-homoserine → Phosphate + L-Threonine | cytosol | 4.2.3.1 | - | -
Phospho-L-threonine phosphatase (periplasmic) | H2O + L-ThreonineO-3-phosphate → Phosphate + L-Threonine | periplasm | 3.1.3 | - | -
Succinyl-diaminopimelate desuccinylase | H2O + N-Succinyl-LL-2,6-diaminoheptanedioate → LL-2,6-Diaminoheptanedioate + Succinate | cytosol | 3.5.1.18 | - | -
Diaminopimelate epimerase | LL-2,6-Diaminoheptanedioate ⇌ meso-2,6-Diaminoheptanedioate | cytosol | 5.1.1.7 | - | -
Diaminopimelate decarboxylase | meso-2,6-Diaminoheptanedioate + H+ → CO2 + L-Lysine | cytosol | 4.1.1.20 | - | -
Lysine decarboxylase | H+ + L-Lysine → 1,5-Diaminopentane + CO2 | cytosol | 4.1.1.18 | - | -

Subsystem: Threonine and Lysine Metabolism